One subsystem of Path2Models BMID000000140363, a genome-scale metabolic model of Lactobacillus sakei subsp. sakei (strain 23K): 56 reactions and 45 genes.
The model assigns no subsystems; reactions are grouped by the KEGG pathway of their KEGG reaction, so a group may be only a fragment of its pathway. Arrows are two-way because the pipeline did not curate directions.

reaction | equation | compartment | EC | gene rule | PMID
ATP:UMP phosphotransferase | UDP + ADP <=> ATP + UMP(2-) | intracellular | 2.7.4.14, 2.7.4.22, 2.7.4.25, 2.7.4.4 | LSA1263 or LSA1018 | -
UMP:diphosphate phospho-alpha-D-ribosyltransferase | uracil + 5-phosphoribosyl diphosphate <=> diphosphate(3-) + UMP(2-) | intracellular | 2.4.2.9 | LSA0950 or LSA1133 | -
Orotidine-5'-phosphate:diphosphate phospho-alpha-D-ribosyl-transferase | orotate + 5-phosphoribosyl diphosphate <=> diphosphate(3-) + orotidine 5'-phosphate(3-) | intracellular | 2.4.2.10 | LSA0959 | -
orotidine-5'-phosphate carboxy-lyase (UMP-forming) | H(+) + orotidine 5'-phosphate(3-) <=> CO(2) + UMP(2-) | intracellular | 4.1.1.23 | LSA0958 | -
ATP:uridine 5'-phosphotransferase | H(+) + ADP + UMP(2-) <=> uridine + ATP | intracellular | 2.7.1.48 | LSA1373 | -
UTP:uridine 5'-phosphotransferase | 2 H(+) + UDP + UMP(2-) <=> UTP (3-) + uridine | intracellular | 2.7.1.48 | LSA1373 | -
GTP:uridine 5'-phosphotransferase | H(+) + uridine + GTP <=> H(+) + GDP(2-) + UMP(2-) | intracellular | 2.7.1.48 | LSA1373 | -
GTP:cytidine 5'-phosphotransferase | H(+) + cytidine + GTP <=> H(+) + GDP(2-) + CMP | intracellular | 2.7.1.-, 2.7.1.48 | LSA1373 | -
ITP:uridine 5'-phosphotransferase | 2 H(+) + UMP(2-) + IDP <=> uridine + ITP(3-) | intracellular | 2.7.1.48 | LSA1373 | -
ITP:cytidine 5'-phosphotransferase | 2 H(+) + CMP + IDP <=> cytidine + ITP(3-) | intracellular | 2.7.1.48 | LSA1373 | -
ATP:cytidine 5'-phosphotransferase | H(+) + CMP + ADP <=> ATP + cytidine | intracellular | 2.7.1.-, 2.7.1.48, 2.7.1.76 | LSA1373 | -
UTP:cytidine 5'-phosphotransferase | 2 H(+) + UDP + CMP <=> UTP (3-) + cytidine | intracellular | 2.7.1.48 | LSA1373 | -
dATP:cytidine 5'-phosphotransferase | H(+) + CMP + dADP <=> dATP + cytidine | intracellular | 2.7.1.48 | LSA1373 | -
dGTP:cytidine 5'-phosphotransferase | 2 H(+) + CMP + dGDP <=> cytidine + dGTP(3-) | intracellular | 2.7.1.48 | LSA1373 | -
dTTP:cytidine 5'-phosphotransferase | 2 H(+) + dTDP + CMP <=> cytidine + dTTP(3-) | intracellular | 2.7.1.48 | LSA1373 | -
dCTP:cytidine 5'-phosphotransferase | 2 H(+) + CMP + dCDP <=> cytidine + dCTP(3-) | intracellular | 2.7.1.48 | LSA1373 | -
dUTP:cytidine 5'-phosphotransferase | 2 H(+) + CMP + dUDP <=> cytidine + dUTP(3-) | intracellular | 2.7.1.48 | LSA1373 | -
Cytidine:orthophosphate alpha-D-ribosyltransferase | cytidine + phosphate <=> alpha-D-ribose 1-phosphate(2-) + cytosine | intracellular | 2.4.2.2 | LSA0801 | -
Cytosine aminohydrolase | H(+) + H2O + cytosine <=> NH4(+) + uracil | intracellular | 3.5.4.1 | LSA1212 or LSA1213 | -
UTP:ammonia ligase (ADP-forming) | 2 H(+) + CTP(3-) + ADP + phosphate <=> UTP (3-) + NH4(+) + ATP | intracellular | 6.3.4.2 | LSA1629 | -
dCMP aminohydrolase | H(+) + H2O + dCMP(2-) <=> NH4(+) + dUMP | intracellular | 3.5.4.12, 3.5.4.14 | LSA1070 | -
dUTP nucleotidohydrolase | H2O + dUTP(3-) <=> H(+) + diphosphate(3-) + dUMP | intracellular | 3.6.1.19, 3.6.1.23 | LSA1684 | -
ATP:dUMP phosphotransferase | dUDP + ADP <=> dUMP + ATP | intracellular | 2.7.4.14, 2.7.4.22, 2.7.4.25, 2.7.4.4, 2.7.4.9, 2.7.4.- | LSA0340 | -
ATP:deoxyuridine 5'-phosphotransferase | H(+) + dUMP + ADP <=> ATP + 2'-deoxyuridine | intracellular | 2.7.1.21, 2.7.1.76 | LSA1138 | -
deoxyuridine:orthophosphate 2-deoxy-D-ribosyltransferase | 2'-deoxyuridine + phosphate <=> uracil + 2-deoxy-alpha-D-ribose 1-phosphate(2-) | intracellular | 2.4.2.1, 2.4.2.2, 2.4.2.23, 2.4.2.4 | LSA0797 | -
5,10-Methylenetetrahydrofolate:dUMP C-methyltransferase | (6R)-5,10-methylenetetrahydrofolate + dUMP <=> dTMP + dihydrofolate(2-) | intracellular | 2.1.1.45 | LSA1001 | -
ATP:dTMP phosphotransferase | dTDP + ADP <=> dTMP + ATP | intracellular | 2.7.4.12, 2.7.4.9 | LSA0340 | -
ATP:thymidine 5'-phosphotransferase | H(+) + dTMP + ADP <=> ATP + thymidine | intracellular | 2.7.1.21 | LSA1138 | -
Nucleoside:purine(pyrimidine) deoxy-D-ribosyltransferase | thymidine + nucleobase <=> 2'-deoxynucleoside + thymine | intracellular | 2.4.2.6 | LSA0508 or LSA1168 | -
5-Methylcytosine aminohydrolase | H(+) + H2O + 5-methylcytosine <=> NH4(+) + thymine | intracellular | 3.5.4.1 | LSA1212 or LSA1213 | -
UTP:RNA uridylyltransferase | diphosphate(3-) + A 3'-phosphopolynucleotide <=> UTP (3-) + A 3'-phosphopolynucleotide | intracellular | 2.7.7.48, 2.7.7.52, 2.7.7.6 | LSA0686 or LSA1631 or LSA1739 or LSA1774 or LSA1775 | -
CTP:RNA cytidylyltransferase (DNA-directed) | A 3'-phosphopolynucleotide + CTP(3-) <=> diphosphate(3-) + A 3'-phosphopolynucleotide | intracellular | 2.7.7.48, 2.7.7.6 | LSA0686 or LSA1631 or LSA1739 or LSA1774 or LSA1775 | -
Deoxycytidine triphosphate:DNA deoxynucleotidyltransferase (DNA-directed) | diphosphate(3-) + DNA <=> dCTP(3-) + DNA | intracellular | 2.7.7.7 | LSA0002 or LSA0336 or LSA0342 or LSA1034 or LSA1068 or LSA1256 or LSA1339 or LSA1406 | -
dCTP:uridine 5'-phosphotransferase | 2 H(+) + dCDP + UMP(2-) <=> uridine + dCTP(3-) | intracellular | 2.7.1.48 | LSA1373 | -
2'-Deoxyuridine 5'-triphosphate:oxydized-thioredoxin 2'-oxidoreductase | thioredoxin + CTP(3-) <=> thioredoxin disulfide + H2O + dCTP(3-) | intracellular | 1.17.4.2 | LSA1459 | -
2'-Deoxyuridine 5'-diphosphate:oxidized-thioredoxin 2'-oxidoreductase | thioredoxin + UDP <=> thioredoxin disulfide + H2O + dUDP | intracellular | 1.17.4.1 | LSA0940 or LSA0941 | -
dUTP:uridine 5'-phosphotransferase | 2 H(+) + dUDP + UMP(2-) <=> uridine + dUTP(3-) | intracellular | 2.7.1.48 | LSA1373 | -
2'-Deoxyuridine 5'-triphosphate:oxydized-thioredoxin 2'-oxidoreductase | thioredoxin disulfide + H2O + dUTP(3-) <=> UTP (3-) + thioredoxin | intracellular | 1.17.4.2 | LSA1459 | -
NADPH:oxidized-thioredoxin oxidoreductase | H(+) + thioredoxin disulfide + NADPH <=> thioredoxin + NADP(+) | intracellular | 1.6.4.5, 1.8.1.9 | LSA0403 or LSA0435 or LSA0520 | -
2'-Deoxycytidine diphosphate:oxidized-thioredoxin 2'-oxidoreductase | thioredoxin + CDP <=> thioredoxin disulfide + H2O + dCDP | intracellular | 1.17.4.1 | LSA0940 or LSA0941 | -
ATP:dCMP phosphotransferase | dCDP + ADP <=> dCMP(2-) + ATP | intracellular | 2.7.4.14, 2.7.4.25, 2.7.4.- | LSA1018 | -
dCDP nucleotidohydrolase | H2O + dCDP <=> H(+) + dCMP(2-) + phosphate | intracellular | 3.6.1.12, 3.6.1.15, 3.6.1.19, 3.6.1.6, 3.6.1.9 | LSA1018 | -
UTP:L-glutamine amido-ligase (ADP-forming) | 2 H(+) + CTP(3-) + ADP + L-glutamate + phosphate <=> UTP (3-) + H2O + ATP + L-glutamine zwitterion | intracellular | 6.3.4.2 | LSA1629 | -
hydrogen-carbonate:L-glutamine amido-ligase (ADP-forming, carbamate-phosphorylating) | H2O + 2 ATP + L-glutamine zwitterion + bicarbonate <=> 2 H(+) + carbamoyl phosphate(2-) + 2 ADP + L-glutamate + phosphate | intracellular | 6.3.5.5 | LSA0954 or LSA0955 | -
carbamoyl-phosphate:L-aspartate carbamoyltransferase | H(+) + N-carbamoyl-L-aspartate(2-) + phosphate <=> carbamoyl phosphate(2-) + L-aspartate(1-) | intracellular | 2.1.3.2 | LSA0952 | -
dATP:uridine 5'-phosphotransferase | H(+) + dADP + UMP(2-) <=> dATP + uridine | intracellular | 2.7.1.48 | LSA1373 | -
dGTP:uridine 5'-phosphotransferase | 2 H(+) + dGDP + UMP(2-) <=> uridine + dGTP(3-) | intracellular | 2.7.1.48 | LSA1373 | -
dTTP:uridine 5'-phosphotransferase | 2 H(+) + dTDP + UMP(2-) <=> uridine + dTTP(3-) | intracellular | 2.7.1.48 | LSA1373 | -
deoxythymidine triphosphate:DNA deoxynucleotidyltransferase (DNA-directed) | diphosphate(3-) + DNA <=> dTTP(3-) + DNA | intracellular | 2.7.7.7 | LSA0002 or LSA0336 or LSA0342 or LSA1034 or LSA1068 or LSA1256 or LSA1339 or LSA1406 | -
Cytidine ribohydrolase | H2O + cytidine <=> beta-D-ribose + cytosine | intracellular | 3.2.2.1, 3.2.2.3, 3.2.2.8 | LSA0801 | -
(S)-dihydroorotate:fumarate oxidoreductase | orotate + succinate(2-) <=> (S)-dihydroorotate + fumarate(2-) | intracellular | 1.3.98.1 | LSA0446 or LSA0957 | -
(S)-dihydroorotate amidohydrolase | H2O + (S)-dihydroorotate <=> H(+) + N-carbamoyl-L-aspartate(2-) | intracellular | 3.5.2.3 | LSA0953 | -
(S)-dihydroorotate:quinone oxidoreductase | orotate + a quinol <=> a quinone + (S)-dihydroorotate | intracellular | 1.3.5.2 | LSA0446 or LSA0957 | -
(S)-dihydroorotate:NAD+ oxidoreductase | H(+) + NADH(2-) + orotate <=> (S)-dihydroorotate + NAD(+) | intracellular | 1.3.1.14, 1.3.3.2, 1.3.99.11 | LSA0446 or LSA0957 | -
ATP:CMP phosphotransferase | CDP + ADP <=> ATP + CMP | intracellular | 2.7.4.14, 2.7.4.25, 2.7.4.3 | LSA1018 | -
ATP:pseudouridine 5'-phosphotransferase | H(+) + pseudouridine 5'-phosphate(2-) + ADP <=> ATP + pseudouridine | intracellular | 2.7.1.83 | LSA0253 | -

Subsystem: Pyrimidine metabolism